Cardiolipin Biosynthesis CL(i-12:0/i-17:0/a-17:0/i-12:0) (SMP0052738, PW053646)

Organism: Homo sapiens
Category: Disease

Description
Cardiolipin (CL) is an important component of the inner mitochondrial membrane where it constitutes about 20% of the total lipid composition. It is essential for the optimal function of numerous enzymes that are involved in mitochondrial energy metabolism. (Wikipedia) Cardiolipin biosynthesis occurs mainly in the mitochondria, but there also exists an alternative synthesis route for CDP-diacylglycerol that takes place in the endoplasmic reticulum. This second route may supplement this pathway. All membrane-localized enzymes are coloured dark green in the image. First, dihydroxyacetone phosphate (or glycerone phosphate) from glycolysis is used by the cytosolic enzyme glycerol-3-phosphate dehydrogenase [NAD(+)] to synthesize sn-glycerol 3-phosphate. Second, the mitochondrial outer membrane enzyme glycerol-3-phosphate acyltransferase esterifies an acyl-group to the sn-1 position of sn-glycerol 3-phosphate to form 1-acyl-sn-glycerol 3-phosphate (lysophosphatidic acid or LPA). Third, the enzyme 1-acyl-sn-glycerol-3-phosphate acyltransferase converts LPA into phosphatidic acid (PA or 1,2-diacyl-sn-glycerol 3-phosphate) by esterifying an acyl-group to the sn-2 position of the glycerol backbone. PA is then transferred to the inner mitochondrial membrane to continue cardiolipin synthesis. Fourth, magnesium-dependent phosphatidate cytidylyltransferase catalyzes the conversion of PA into CDP-diacylglycerol. Fifth, CDP-diacylglycerol--glycerol-3-phosphate 3-phosphatidyltransferase synthesizes phosphatidylglycerophosphate (PGP). Sixth, phosphatidylglycerophosphatase and protein-tyrosine phosphatase dephosphorylates PGP to form phosphatidylglycerol (PG). Last, cardiolipin synthase catalyzes the synthesis of cardiolipin by transferring a phosphatidyl group from a second CDP-diacylglycerol to PG. It requires a divalent metal cation cofactor. Newly synthesized cardiolipins undergo remodeling, a process carried out by the enzyme tafazzin. A mutated tafazzin gene disrupts this post-synthetic remodeling and causes Barth syndrome (BTHS), an X-linked human disease (PMID: 16973164). BTHS patients seem to lack acyl specificity and consequently, many potential cardiolipin species can exist (PMID: 16226238).

Proteins
Phosphatidate cytidylyltransferase 2 (CDS2, O95674); Cardiolipin synthase (CRLS1, Q9UJA2); CDP-diacylglycerol--glycerol-3-phosphate 3-phosphatidyltransferase, mitochondrial (PGS1, Q32NB8); Glycerol-3-phosphate acyltransferase 1, mitochondrial (GPAM, Q9HCL2); Glycerol-3-phosphate dehydrogenase [NAD(+)], cytoplasmic (GPD1, P21695); Phosphatidylglycerophosphatase and protein-tyrosine phosphatase 1 (PTPMT1, Q8WUK0); 1-acyl-sn-glycerol-3-phosphate acyltransferase epsilon (AGPAT5, Q9NUQ2)

Metabolites
CDP-DG(a-17:0/i-12:0); CDP-DG(i-12:0/i-17:0); CL(i-12:0/i-17:0/a-17:0/i-12:0); Coenzyme A; Cytidine monophosphate; Cytidine triphosphate; Dihydroxyacetone phosphate; Glycerol 3-phosphate; Hydrogen Ion; Isododecanoyl-CoA; Isoheptadecanoyl-CoA; LPA(i-12:0/0:0); NAD; NADH; PA(i-12:0/i-17:0); PG(i-12:0/i-17:0); PGP(i-12:0/i-17:0); Phosphate; Pyrophosphate; Water

Steps
1. NADH + Dihydroxyacetone phosphate + Hydrogen Ion => NAD + Glycerol 3-phosphate; catalysed by Glycerol-3-phosphate dehydrogenase [NAD(+)], cytoplasmic (GPD1)
2. Isododecanoyl-CoA + Glycerol 3-phosphate => Coenzyme A + LPA(i-12:0/0:0); catalysed by Glycerol-3-phosphate acyltransferase 1, mitochondrial (GPAM)
3. LPA(i-12:0/0:0) + Isoheptadecanoyl-CoA => Coenzyme A + PA(i-12:0/i-17:0); catalysed by 1-acyl-sn-glycerol-3-phosphate acyltransferase epsilon (AGPAT5)
4. Cytidine triphosphate + PA(i-12:0/i-17:0) => CDP-DG(i-12:0/i-17:0) + Pyrophosphate; catalysed by Phosphatidate cytidylyltransferase 2 (CDS2); EC 2.7.7.41
5. CDP-DG(i-12:0/i-17:0) + Glycerol 3-phosphate => Cytidine monophosphate + PGP(i-12:0/i-17:0); catalysed by CDP-diacylglycerol--glycerol-3-phosphate 3-phosphatidyltransferase, mitochondrial (PGS1); EC 2.7.8.5
6. PGP(i-12:0/i-17:0) + Water => PG(i-12:0/i-17:0) + Phosphate; catalysed by Phosphatidylglycerophosphatase and protein-tyrosine phosphatase 1 (PTPMT1)
7. PG(i-12:0/i-17:0) + CDP-DG(a-17:0/i-12:0) => Cytidine monophosphate + CL(i-12:0/i-17:0/a-17:0/i-12:0); catalysed by Cardiolipin synthase (CRLS1)

Linked pathways
Glycolysis via Dihydroxyacetone phosphate

References
PMID 16678169, PMID 21173190, PMID 22409430, PMID 18238778, PMID 16460752, PMID 24549054, PMID 7772607, PMID 14702039, PMID 17974005